Plant polysaccharide degradation in Salmonella enterica subsp enterica serovar Typhimurium str STm1
Subsystem of AGORA2 Salmonella enterica subsp enterica serovar Typhimurium str STm1, a genome-scale metabolic model of Salmonella enterica subsp enterica serovar Typhimurium str STm1, version 2.01. It holds 6 reactions and 4 genes.

- Apigenin 7-O-beta-D-glucoside + UDP-apiose <-> Apigenin 7-O-[beta-D-apiosyl-(1->2)-beta-D-glucoside] + H+ + UDP in the cytosol. UDP-apiose:apigenin 7-O-beta-D-glucoside 2-O-beta-D-apiofuranosyltransferase, encoded by B571_RS36330.
- Arabinotriose + 2 H2O -> 3 L-arabinose in the periplasm. arabinotriose arabinosidase, periplasmatic, no gene assigned.
- L-arabinose + ATP <-> ADP + beta-L-Arabinose 1-phosphate in the cytosol. ATP:L-arabinose 1-phosphotransferase, encoded by B571_RS33040 or WP_000143970.1.
- H2O + Melibiose -> D-Galactose + D-glucose in the cytosol. a-galactosidase (melibiose) (EC 3.2.1.22), encoded by B571_RS49525.
- H2O + Stachyose <-> D-Galactose + Raffinose in the cytosol. a-galactosidase (stachyose) (EC 3.2.1.22), encoded by B571_RS49525.
- H2O + Raffinose -> D-Galactose + Sucrose in the cytosol. Raffinose galactohydrolase (EC 3.2.1.22), encoded by B571_RS49525.

Genes: B571_RS36330, B571_RS33040, WP_000143970.1, B571_RS49525